SRR9274592.asm1 (Gibbons-Lab/2021_microbiome_course_data): Lipids
Organism: an organism or community that the file does not name
4 reactions and 6 genes.
The model file names no subsystems; reactions are grouped by the subsystem or pathway that their identifiers have in BiGG, VMH, KEGG or MetaCyc, so a group may be only a fragment of its pathway.

- Decanoyl CoA + NAD+ <=> Trans-Dec-2-enoyl-CoA + H+ + NADH in the cytosol. Acyl CoA dehydrogenase  decanoyl CoA (EC 1.3.99.3), encoded by k141_128_58.
- Dodecanoyl CoA n C120CoA + NAD+ <=> H+ + NADH + Trans Dodec 2 enoyl CoA in the cytosol. Acyl CoA dehydrogenase  dodecanoyl CoA, encoded by k141_128_58.
- NAD+ + Palmitoyl-CoA (n-C16:0CoA) <=> H+ + Trans-Hexadec-2-enoyl-CoA + NADH in the cytosol. Acyl-CoA dehydrogenase (hexadecanoyl-CoA), encoded by k141_128_58.
- Acetyl-CoA + 17 H+ + 6 Malonyl CoA + 12 NADPH => 6 CO2 + 7 CoA + 5 H2O + 12 NADP+ + Tetradecanoate (n-C14:0) in the cytosol. B-ketoacyl synthetase (n-C14:0) (EC 2.3.1.41), encoded by (k141_148_51 and k141_25_38 and k141_57_26 and k141_60_25) or (k141_148_51 and k141_22_6 and k141_25_38 and k141_57_26 and k141_60_25).